A KEGG organism pathway
Organism: Escherichia coli O104:H4 2009EL-2071 (EAEC) (Prokaryotes > Bacteria > Enterobacteria > Escherichia)
Projected from a reference pathway through KEGG orthologs, so not all of it need apply to this organism.

Interactions and regulation (reference wiring, genes placed by orthology):
  Key: -> activation, -| inhibition, => induced expression, =| repressed expression, --- binding, -+- dissociation, ..> indirect effect, -/- lost interaction, ... state change.
  O3O_08600 [ompF] -> beta-Lactam antibiotics
  beta-Lactam antibiotics -| mrcA; O3O_06880 [mrdA]; O3O_04250 [ftsI]; the complex of O3O_06115 [acrB] + O3O_06120 [acrA] + tolC
  beta-Lactam antibiotics -> ampG; oppB group (oppB, oppD, O3O_11185 [oppA], O3O_11955 [oppA], O3O_11195 [oppC], O3O_11205 [oppF]) (indirect effect)
  oppB group -> O3O_10275 [nagZ] (indirect effect)
  ampG -> O3O_10275 [nagZ] (indirect effect)
  O3O_17265 [ompC] -> beta-Lactam antibiotics
  ampC -| beta-Lactam antibiotics
  O3O_25195 [blaTEM] -| beta-Lactam antibiotics

Genes:
  O3O_08600: outer membrane protein F [K09476]
  O3O_17265: outer membrane porin protein C [K09475]
  ampG (O3O_05970): muropeptide transporter [K08218]
  O3O_10275: beta-hexosaminidase [K01207; EC 3.2.1.52]
  ampC (O3O_02505): beta-lactamase/D-alanine carboxypeptidase [K01467; EC 3.5.2.6]
  O3O_11185: oligopeptide ABC transporter substrate-binding protein OppA [K15580]
  O3O_11955: transport periplasmic protein [K15580]
  oppB (O3O_11190): oligopeptide transporter permease [K15581]
  O3O_11195: oligopeptide ABC transporter permease OppC [K15582]
  oppD (O3O_11200): oligopeptide transporter ATP-binding component [K15583]
  O3O_11205: oligopeptide ABC transporter ATP-binding protein OppF [K10823]
  O3O_05090: hypothetical protein [K18148]
  O3O_06120: multidrug efflux system transporter AcrA [K03585]
  O3O_06115: multidrug efflux system protein AcrB [K18138]
  tolC (O3O_21875): outer membrane channel protein [K12340]
  mrcA (O3O_23560): penicillin-binding protein 1a [K05366; EC 2.4.99.28, 3.4.16.4]
  O3O_06880: penicillin-binding protein 2 [K05515; EC 3.4.16.4]
  O3O_04250: peptidoglycan synthase FtsI [K03587; EC 3.4.16.4]
  O3O_25195: beta-lactamase TEM [K18698; EC 3.5.2.6]

The pathway described above: beta-Lactam resistance - Escherichia coli O104:H4 2009EL-2071 (EAEC)
KEGG pathway eso01501
Class: Human Diseases > Drug resistance: antimicrobial
